GCA_001314995.1 (dienerlab/2026_strain_course): cis-genanyl-CoA degradation
Organism: an organism or community that the file does not name
4 reactions and 4 genes.

reaction | equation | compartment | EC | gene rule | PMID
Acetate:CoA ligase (AMP-forming) | ATP + CoA + Acetate -> H+ + AMP + PPi + Acetyl-CoA | cytosol | 6.2.1.1 | CP012938_1_3805 | -
ATP:acetate adenylyltransferase | ATP + Acetate -> PPi + Acetyl adenylate | cytosol | 6.2.1.1 | CP012938_1_3805 | -
acetyl adenylate:CoA acetyltransferase | CoA + Acetyl adenylate -> H+ + AMP + Acetyl-CoA | cytosol | 6.2.1.1 | CP012938_1_3805 | -
geranoyl-CoA:carbon-dioxide ligase (ADP-forming) | ATP + H2CO3 + Geranoyl-CoA <-> H+ + ADP + Phosphate + Isohexenyl-glutaconyl-CoA | cytosol | 6.4.1.5 | CP012938_1_1467 or CP012938_1_1737 or CP012938_1_1904 | -

Genes: CP012938_1_3805, CP012938_1_1467, CP012938_1_1737, CP012938_1_1904